Cardiolipin Biosynthesis CL(i-12:0/i-14:0/a-13:0/i-13:0)[rac] (SMP0501402)

Organism: Mus musculus
Category: Metabolite Pathway / Metabolic

Description:
Cardiolipin (CL) is an important component of the inner mitochondrial membrane where it constitutes about 20% of the total lipid composition. It is essential for the optimal function of numerous enzymes that are involved in mitochondrial energy metabolism (Wikipedia). Cardiolipin biosynthesis occurs mainly in the mitochondria, but there also exists an alternative synthesis route for CDP-diacylglycerol that takes place in the endoplasmic reticulum. This second route may supplement this pathway. All membrane-localized enzymes are coloured dark green in the image. First, dihydroxyacetone phosphate (or glycerone phosphate) from glycolysis is used by the cytosolic enzyme glycerol-3-phosphate dehydrogenase [NAD(+)] to synthesize sn-glycerol 3-phosphate. Second, the mitochondrial outer membrane enzyme glycerol-3-phosphate acyltransferase esterifies an acyl-group to the sn-1 position of sn-glycerol 3-phosphate to form 1-acyl-sn-glycerol 3-phosphate (lysophosphatidic acid or LPA). Third, the enzyme 1-acyl-sn-glycerol-3-phosphate acyltransferase converts LPA into phosphatidic acid (PA or 1,2-diacyl-sn-glycerol 3-phosphate) by esterifying an acyl-group to the sn-2 position of the glycerol backbone. PA is then transferred to the inner mitochondrial membrane to continue cardiolipin synthesis. Fourth, magnesium-dependent phosphatidate cytidylyltransferase catalyzes the conversion of PA into CDP-diacylglycerol. Fifth, CDP-diacylglycerol--glycerol-3-phosphate 3-phosphatidyltransferase synthesizes phosphatidylglycerophosphate (PGP). Sixth, phosphatidylglycerophosphatase and protein-tyrosine phosphatase dephosphorylates PGP to form phosphatidylglycerol (PG). Last, cardiolipin synthase catalyzes the synthesis of cardiolipin by transferring a phosphatidyl group from a second CDP-diacylglycerol to PG. It requires a divalent metal cation cofactor.

Reactions among these elements:
1. Dihydroxyacetone phosphate + NADH => Glycerol 3-phosphate + NAD; enzyme: Glycerol-3-phosphate dehydrogenase [NAD(+)], cytoplasmic (Gpd1)
2. Isododecanoyl-CoA + Glycerol 3-phosphate => Coenzyme A + LysoPA(i-12:0/0:0); enzyme: Glycerol-3-phosphate acyltransferase
3. LysoPA(i-12:0/0:0) + Isotetradecanoyl-CoA => PA(i-12:0/i-14:0) + Coenzyme A; enzyme: 1-Acyl-sn-glycerol-3-phosphate acyltransferase epsilon
4. Cytidine triphosphate + PA(i-12:0/i-14:0) => Pyrophosphate + CDP-DG(i-12:0/i-14:0); enzyme: Phosphatidate cytidylyltransferase 2
5. CDP-DG(i-12:0/i-14:0) + Glycerol 3-phosphate => PGP(i-12:0/i-14:0) + Cytidine monophosphate; enzyme: CDP-diacylglycerol--glycerol-3-phosphate 3-phosphatidyltransferase, mitochondrial

Proteins:
Glycerol-3-phosphate dehydrogenase [NAD(+)], cytoplasmic (Gpd1, P13707); Glycerol-3-phosphate dehydrogenase [NAD(+)], cytoplasmic (Gpd1, Q5DTS5); 1-Acyl-sn-glycerol-3-phosphate acyltransferase epsilon (Agpat5, Q9D1E8); 1-acyl-sn-glycerol-3-phosphate acyltransferase epsilon (Agpat5, Q8CGN6); Phosphatidate cytidylyltransferase 2 (Cds2, Q99L43); Phosphatidate cytidylyltransferase 2 (Cds2, Q6NSU1); CDP-diacylglycerol--glycerol-3-phosphate 3-phosphatidyltransferase, mitochondrial (Pgs1, Q8BHF7); CDP-diacylglycerol--glycerol-3-phosphate 3-phosphatidyltransferase, mitochondrial (Pgs1, Q8R4R7); Phosphatidylglycerophosphatase and protein-tyrosine phosphatase 1 (Ptpmt1, Q66GT5); Phosphatidylglycerophosphatase and protein-tyrosine phosphatase 1 (Ptpmt1, Q9D622); Glycerol-3-phosphate acyltransferase; Cardiolipin synthase

Genes in the diagram:
Gpam, Crls1

Metabolites:
CDP-DG(a-13:0/i-13:0); CDP-DG(i-12:0/i-14:0); Coenzyme A; Cytidine monophosphate; Cytidine triphosphate; Dihydroxyacetone phosphate; Glycerol 3-phosphate; Hydrogen Ion; Isododecanoyl-CoA; Isotetradecanoyl-CoA; LysoPA(i-12:0/0:0); NAD; NADH; PA(i-12:0/i-14:0); PG(16:0/16:0); PGP(i-12:0/i-14:0); Phosphate; Pyrophosphate; Water

References:
PMID 3027100, PMID 3755721, PMID 3015943, PMID 1721057, PMID 16682971, PMID 16141072